Degradation of aromatic compounds - Cronobacter turicensis
KEGG pathway ctu01220
Organism: Cronobacter turicensis (Prokaryotes > Bacteria > Enterobacteria > Cronobacter)
Genes are placed on KEGG's reference pathway by orthology. The organism may not use every step.
Class: Pathway map

Microorganisms are known to be capable of degrading diverse chemical substances including man-made chemicals in the environment that are mostly aromatic compounds. This diagram illustrates combination patterns of reaction modules for biodegradation of aromatic compounds, consisting of three main types of ring dihydroxylation modules, followed by meta- or ortho-cleavage modules, together with an optional preprocessing module for converting methyl group to carboxyl group on the aromatic ring.

[Reactions]
- 2-Hydroxymuconate <=> gamma-Oxalocrotonate (R03966, EC 5.3.2.6). Catalysed by 4-oxalocrotonate tautomerase: pptA (CTU_21130).
- Acetaldehyde => Acetyl-CoA. Acetaldehyde + CoA + NAD+ <=> Acetyl-CoA + NADH + H+ (R00228, EC 1.2.1.10). Catalysed by acetaldehyde dehydrogenase / alcohol dehydrogenase: adhE (CTU_23840).
- 2-Hydroxy-5-methyl-cis,cis-muconate <=> 2-Oxo-5-methyl-cis-muconate (R05389, EC 5.3.2.6). Catalysed by 4-oxalocrotonate tautomerase: pptA.
- 2-Carboxy-2,5-dihydro-5-oxofuran-2-acetate => 2-Oxo-2,3-dihydrofuran-5-acetate. 2-Carboxy-2,5-dihydro-5-oxofuran-2-acetate <=> 2-Oxo-2,3-dihydrofuran-5-acetate + CO2 (R03470, EC 4.1.1.44). Catalysed by 4-carboxymuconolactone decarboxylase: CTU_31380.
- Phenol => 4-Hydroxybenzoate. 4-Hydroxybenzoate <=> Phenol + CO2 (R01238, EC 4.1.1.61). Catalysed by vanillate/4-hydroxybenzoate decarboxylase subunit C: vdcC (CTU_33070); flavin prenyltransferase: ubiX (CTU_29390), pad1 (CTU_33080); vanillate/4-hydroxybenzoate decarboxylase subunit D: bsdD (CTU_33060).
- 1-Hydroxymethylnaphthalene => 1-Naphthaldehyde. 1-Hydroxymethylnaphthalene + NAD+ <=> 1-Naphthaldehyde + NADH + H+ (R06917, EC 1.1.1.1). Catalysed by S-(hydroxymethyl)glutathione dehydrogenase / alcohol dehydrogenase: frmA (CTU_22450); acetaldehyde dehydrogenase / alcohol dehydrogenase: adhE; alcohol dehydrogenase, propanol-preferring: adhA (CTU_22760); alcohol dehydrogenase: yiaY (CTU_01340), yiaY (CTU_01530).
- (2-Naphthyl)methanol => 2-Naphthaldehyde. (2-Naphthyl)methanol + NAD+ <=> 2-Naphthaldehyde + NADH + H+ (R06927, EC 1.1.1.1). Catalysed by S-(hydroxymethyl)glutathione dehydrogenase / alcohol dehydrogenase: frmA; acetaldehyde dehydrogenase / alcohol dehydrogenase: adhE; alcohol dehydrogenase, propanol-preferring: adhA; alcohol dehydrogenase: yiaY.
